Methionine and cysteine metabolism in Escherichia coli B7A
Subsystem of AGORA2 Escherichia coli B7A, a genome-scale metabolic model of Escherichia coli B7A, version 2.01. It holds 27 reactions and 33 genes.

1. homoserine O-succinyltransferase, EC 2.3.1.46
   L-homoserine + Succinyl-CoA → CoA + O-Succinyl-L-homoserine  (cytosol)
   Genes: WP_001122789.1 or L960_RS14010

2. O-succinylhomoserine lyase reversible, EC 4.2.99.9
   L-cysteine + O-Succinyl-L-homoserine ⇌ L-cystathionine + H+ + Succinate  (cytosol)
   Genes: WP_001297633.1 or L960_RS14395

3. cystathionine b-lyase, EC 4.4.1.8
   L-cystathionine + H2O → L-homocysteine + Ammonium + Pyruvate  (cytosol)
   Genes: WP_001295517.1 or L960_RS19370

4. Methionine Synthase, EC 2.1.1.13
   5-Methyltetrahydrofolate + L-homocysteine → H+ + L-methionine + 5,6,7,8-Tetrahydrofolate  (cytosol)

5. Methionine Adenosyltransferase, EC 2.5.1.6
   ATP + H2O + L-methionine → S-Adenosyl-L-methionine + phosphate + Diphosphate  (cytosol)

6. Methyltransferase, EC 2.1.1.-
   5 Methyltetrahydropteroyltri L glutamate + S-Adenosyl-L-homocysteine + H+ ⇌ S-Adenosyl-L-methionine + Tetrahydropteroyltri L glutamate  (cytosol)
   Genes: WP_000153962.1 or L960_RS15005

7. S-adenosyl-L-methionine:(S)-coclaurine-N-methyltransferase
   S-Adenosyl-L-methionine + (S)-Coclaurine ⇌ S-Adenosyl-L-homocysteine + H+ + (S)-N-Methylcoclaurine  (cytosol)
   Genes: WP_001286559.1 or L960_RS03845

8. S-adenosylhomocysteine nucleosidase reversible, EC 3.2.2.9
   S-Adenosyl-L-homocysteine + H2O ⇌ Adenine + S-Ribosyl-L-homocysteine  (cytosol)
   Genes: L960_RS10995 and L960_RS10995

9. S-ribosylhomocysteine cleavage enzyme, EC 4.4.1.21
   S-Ribosyl-L-homocysteine → 4,5-dihydroxy-2,3-pentanedione + L-homocysteine  (cytosol)
   Genes: L960_RS21360 or WP_001130210.1

10. 5 methyltetrahydropteroyltriglutamate homocysteine S methyltransferase, EC 2.1.1.14
   5 Methyltetrahydropteroyltri L glutamate + L-homocysteine → L-methionine + Tetrahydropteroyltri L glutamate  (cytosol)
   Genes: L960_RS15005 or WP_000153962.1

11. methionine g lyase, EC 4.4.1.11
   H2O + L-methionine → 2-Oxobutanoate + Methanethiol + Ammonium  (cytosol)
   Genes: WP_001297472.1 or L960_RS06100

12. O-succinylhomoserine lyase (elimination), reversible, EC 4.2.99.9
   H2O + O-Succinyl-L-homoserine ⇌ 2-Oxobutanoate + H+ + Ammonium + Succinate  (cytosol)
   Genes: L960_RS14395 or WP_001297633.1

13. L-methionine methanethiol-lyase
   L-methionine ⇌ 2-Aminobut-2-enoate + Methanethiol  (cytosol)
   Genes: L960_RS06100 or WP_001297472.1

14. L-methionine-S-oxide reductase, reversible, EC 1.8.4.13, 1.8.4.14
   L-Methionine Sulfoxide + Reduced thioredoxin ⇌ H2O + L-methionine + Oxidized thioredoxin  (cytosol)
   Genes: L960_RS12835

15. cysteine synthase (Thiosulfate), EC 2.5.1.47
   O-Acetyl-L-serine + Reduced thioredoxin + thiosulfate(2-) ⇌ Acetate + L-cysteine + H+ + Sulfite + Oxidized thioredoxin  (cytosol)
   Genes: L960_RS22655

16. Cysteine Desulfhydrase, EC 4.4.1.1
   L-cysteine + H2O → Hydrogen sulfide + Ammonium + Pyruvate  (cytosol)
   Genes: WP_001295517.1 or L960_RS19370

17. cysteine synthase, EC 2.5.1.47
   O-Acetyl-L-serine + Hydrogen sulfide → Acetate + L-cysteine + H+  (cytosol)
   Genes: L960_RS22655 or (L960_RS22625 or WP_001297645.1)

18. O-Acetyl-L-homoserine succinate-lyase (adding cysteine), EC 2.5.1.48
   O-Acetyl-L-homoserine + L-cysteine → Acetate + L-cystathionine + H+  (cytosol)
   Genes: L960_RS14395 or WP_001297633.1

19. 3-sulfolactate bisulfite-lyase
   3-Sulfolactate ⇌ H+ + Pyruvate + Sulfite  (cytosol)
   Genes: L960_RS04710 or WP_001237796.1

20. 3-Mercaptopyruvate:Cyanide Sulfurtransferase, EC 2.8.1.2
   3-mercaptopyruvate + Sulfite → Pyruvate + thiosulfate(2-)  (cytosol)
   Genes: L960_RS07830 or WP_000951213.1

21. S-adenosyl-L-methionine:S-adenosyl-L-methionine 3-amino-3-carboxypropyltransferase
   3 S-Adenosyl-L-methionine ⇌ 3 5-Methylthioadenosine + 4 H+ + Nicotianamine  (cytosol)
   Genes: L960_RS22655

22. 3-Mercaptolactate:NAD+ Oxidoreductase, EC 1.1.1.27
   3-Mercaptolactate + NAD+ ⇌ H+ + 3-mercaptopyruvate + NADH  (cytosol)
   Genes: L960_RS16305

23. 3-Mercaptopyruvate Sulfurtransferase, EC 2.8.1.2
   hydrogen cyanide + 3-mercaptopyruvate → H+ + Pyruvate + thiocyanate  (cytosol)
   Genes: L960_RS07830 or WP_000951213.1

24. RE3009C
   Phosphoadenosine phosphosulfate + Reduced thioredoxin → 2 H+ + adenosine 3,5-bismonophosphate(4-) + Sulfite + Oxidized thioredoxin  (cytosol)
   Genes: WP_000534648.1

25. Serine acetyltransferase (EC 2.3.1.30)
   Acetyl-CoA + L-serine → O-Acetyl-L-serine + CoA  (cytosol)
   Genes: L960_RS16295 or WP_000888729.1 or WP_001277561.1

26. 2-keto-4-methylthiobutyrate transamination, EC 2.6.1.5, 2.6.1.57
   2-keto-4-methylthiobutyrate + L-glutamate → 2-Oxoglutarate + L-methionine  (cytosol)
   Genes: L960_RS08705

27. L-Serine Ammonia-Lyase Ec:4.3.1.17
   L-serine → Ammonium + Pyruvate  (cytosol)
   Genes: WP_000622115.1 or ((L960_RS05545 or L960_RS20810 or L960_RS18840) and (L960_RS05545 or L960_RS20810 or L960_RS18840))